Purine and Pyrimidine Biosynthesis in Escherichia coli (genome 562.46737)
Subsystem of BiGGr 562_46737, a genome-scale metabolic model of Escherichia coli (genome 562.46737). It holds 26 reactions and 21 genes.
The model file names no subsystems; reactions are grouped by the subsystem or pathway that their identifiers have in BiGG, VMH, KEGG or MetaCyc, so a group may be only a fragment of its pathway.

reaction | equation | compartment | EC | gene rule | PMID
dihydroorotase | (S)-dihydroorotate + H2O <-> N-carbamoyl-L-aspartate(2-) + hydron | cytosol | 3.5.2.3 | BNDDDPBB_03274 | -
orotidine-5'-phosphate decarboxylase | hydron + orotidine 5'-phosphate(3-) -> CO2 + uridine 5'-monophosphate(2-) | cytosol | 4.1.1.23 | BNDDDPBB_02875 | -
GMP reductase | guanosine 5'-monophosphate(2-) + 2 hydron + NADPH(4-) -> IMP(2-) + NADP(3-) + ammonium | cytosol | 1.7.1.7 | BNDDDPBB_04581 | -
IMP cyclohydrolase | H2O + IMP(2-) <-> 5-formamido-1-(5-phospho-D-ribosyl)imidazole-4-carboxamide(2-) | cytosol | 2.1.2.3, 3.5.4.10 | BNDDDPBB_05069 | -
phosphoribosylaminoimidazolecarboxamide formyltransferase | (6R)-10-formyltetrahydrofolate(2-) + 5-amino-1-(5-phospho-D-ribosyl)imidazole-4-carboxamide(2-) <-> 5-formamido-1-(5-phospho-D-ribosyl)imidazole-4-carboxamide(2-) + (6S)-5,6,7,8-tetrahydrofolate(2-) | cytosol | 2.1.2.3 | BNDDDPBB_05069 | -
phosphoribosylglycinamide formyltransferase | (6R)-10-formyltetrahydrofolate(2-) + N(1)-(5-phospho-beta-D-ribosyl)glycinamide(1-) <-> N(2)-formyl-N(1)-(5-phospho-beta-D-ribosyl)glycinamide(2-) + hydron + (6S)-5,6,7,8-tetrahydrofolate(2-) | cytosol | 2.1.2.2 | BNDDDPBB_01343 | -
phosphoribosylformylglycinamidine synthase | ATP(4-) + N(2)-formyl-N(1)-(5-phospho-beta-D-ribosyl)glycinamide(2-) + L-glutamine + H2O -> ADP(3-) + 2-formamido-N(1)-(5-O-phosphonato-beta-D-ribosyl)acetamidine + L-glutamate(1-) + hydron + phosphate | cytosol | 6.3.5.3 | BNDDDPBB_01280 | -
phosphoribosylglycinamide synthase | ATP(4-) + glycine + 5-phospho-beta-D-ribosylaminium(1-) <-> ADP(3-) + N(1)-(5-phospho-beta-D-ribosyl)glycinamide(1-) + hydron + phosphate | cytosol | 6.3.4.13 | BNDDDPBB_05070 | -
GAR transformylase-T | ATP(4-) + formate + N(1)-(5-phospho-beta-D-ribosyl)glycinamide(1-) -> ADP(3-) + N(2)-formyl-N(1)-(5-phospho-beta-D-ribosyl)glycinamide(2-) + hydron + phosphate | cytosol | 2.1.2, 2.1.2.- | BNDDDPBB_02157 | -
IMP dehydrogenase | H2O + IMP(2-) + NAD(1-) -> hydron + NADH(2-) + 5'-xanthylate(2-) | cytosol | 1.1.1.205 | BNDDDPBB_01334 | -
GMP synthase | ATP(4-) + L-glutamine + H2O + 5'-xanthylate(2-) -> adenosine 5'-monophosphate(2-) + L-glutamate(1-) + guanosine 5'-monophosphate(2-) + 2 hydron + diphosphate(3-) | cytosol | 6.3.5.2 | BNDDDPBB_01335 | -
adenylsuccinate lyase | N(6)-(1,2-dicarboxylatoethyl)-AMP(4-) <-> adenosine 5'-monophosphate(2-) + fumarate(2-) | cytosol | 4.3.2.2 | BNDDDPBB_03121 | -
adenylosuccinate lyase | SAICAR(4-) <-> 5-amino-1-(5-phospho-D-ribosyl)imidazole-4-carboxamide(2-) + fumarate(2-) | cytosol | 4.3.2.2 | BNDDDPBB_03121 | -
Fumarate dependent DHORD | (S)-dihydroorotate + fumarate(2-) -> orotate + succinate(2-) | cytosol | 1.3.98.1 | - | -
orotate phosphoribosyltransferase | orotidine 5'-phosphate(3-) + diphosphate(3-) <-> orotate + 5-O-phosphonato-alpha-D-ribofuranosyl diphosphate(5-) | cytosol | 2.4.2.10 | BNDDDPBB_00158 | -
glutamine phosphoribosyldiphosphate amidotransferase | L-glutamine + H2O + 5-O-phosphonato-alpha-D-ribofuranosyl diphosphate(5-) -> L-glutamate(1-) + diphosphate(3-) + 5-phospho-beta-D-ribosylaminium(1-) | cytosol | 2.4.2.14 | BNDDDPBB_01519 | -
GMP synthase | ATP(4-) + ammonium + 5'-xanthylate(2-) -> adenosine 5'-monophosphate(2-) + guanosine 5'-monophosphate(2-) + 2 hydron + diphosphate(3-) | cytosol | 6.3.5.2 | BNDDDPBB_01335 | -
adenylosuccinate synthase | L-aspartate(1-) + GTP(4-) + IMP(2-) -> N(6)-(1,2-dicarboxylatoethyl)-AMP(4-) + GDP(3-) + 2 hydron + phosphate | cytosol | 6.3.4.4 | BNDDDPBB_04888 | -
dihydroorotic acid (menaquinone-8) | (S)-dihydroorotate + menaquinone-8 -> menaquinol-8 + orotate | cytosol | - | BNDDDPBB_03652 | -
phosphoribosylaminoimidazole carboxylase (mutase rxn) | 5-amino-1-(5-phosphonato-D-ribosyl)imidazole-4-carboxylate <-> 5-carboxylatoamino-1-(5-O-phosphonato-D-ribosyl)imidazole(3-) | cytosol | 5.4.99.18 | BNDDDPBB_04110 | -
dihydoorotic acid dehydrogenase (quinone8) | (S)-dihydroorotate + ubiquinone-8 -> orotate + ubiquinol-8 | cytosol | - | BNDDDPBB_03652 | -
CTP synthase (glutamine) | ATP(4-) + L-glutamine + H2O + UTP(4-) -> ADP(3-) + CTP(4-) + L-glutamate(1-) + 2 hydron + phosphate | cytosol | 6.3.4.2 | BNDDDPBB_01053 | -
phosphoribosylaminoimidazolesuccinocarboxamide synthase | 5-amino-1-(5-phosphonato-D-ribosyl)imidazole-4-carboxylate + L-aspartate(1-) + ATP(4-) -> SAICAR(4-) + ADP(3-) + hydron + phosphate | cytosol | 6.3.2.6 | BNDDDPBB_01368 | -
yUMP synthetase | D-ribofuranose 5-phosphate(2-) + uracil <-> H2O + pseudouridine 5'-phosphate(2-) | cytosol | - | BNDDDPBB_01663 | -
pseudouridine kinase | ATP(4-) + pseudouridine -> ADP(3-) + hydron + pseudouridine 5'-phosphate(2-) | cytosol | - | BNDDDPBB_01662 | -
Purine Nucleoside Phorphoramidase | N(epsilon)-(5'-guanylyl)-N(alpha)-acetyl-L-lysine methyl ester(1-) + H2O -> guanosine 5'-monophosphate(2-) + N(alpha)-acetyl-L-lysine methyl ester(1+) | cytosol | - | BNDDDPBB_03234 | -